One subsystem of filtered-Reactions.tbl (DriesClose/Validation-PaRMMoSaHN), a genome-scale metabolic model of an organism or community that the file does not name: 6 reactions and 5 genes.

- NADP + Formate => CO2 + NADPH in the cytosol. Formate:NADP+ oxidoreductase (EC 1.17.1.10), encoded by HFBJIN_19340. KEGG R00134; MetaNetX MNXR106403.
- ATP + Formate + Tetrahydrofolate => Phosphate + ADP + 10-Formyltetrahydrofolate in the cytosol. Formate:tetrahydrofolate ligase (ADP-forming) (EC 6.3.4.3), encoded by HFBJIN_00610. KEGG R00943; MetaNetX MNXR99672.
- H2O + 5-10-Methenyltetrahydrofolate <=> H+ + 10-Formyltetrahydrofolate in the cytosol. 5,10-Methenyltetrahydrofolate 5-hydrolase(decyclizing) (EC 3.5.4.9), encoded by HFBJIN_08775. KEGG R01655; MetaNetX MNXR101748.
- NADP + 5-10-Methylenetetrahydrofolate <=> NADPH + 5-10-Methenyltetrahydrofolate in the cytosol. 5,10-methylenetetrahydrofolate:NADP+ oxidoreductase (EC 1.5.1.5), encoded by HFBJIN_08775. KEGG R01220; MetaNetX MNXR101749.
- H+ + Acetyl-CoA + H4MPT => CoA + CO + 5-Methyl-H4MPT in the cytosol. carbon monoxide dehydrogenase/acetyl-CoA synthase (CODH/ACS) (EC 1.2.7.4), encoded by HFBJIN_15695 or HFBJIN_26120.
- H2O + 2 Oxidizedferredoxin + CO <=> 3 H+ + CO2 + 2 Reducedferredoxin in the cytosol. carbon-monoxide,water:ferredoxin oxidoreductase (EC 1.2.7.4), encoded by HFBJIN_15695 or HFBJIN_26120. KEGG R07157; MetaNetX MNXR110856.

Subsystem: reductive acetyl coenzyme A pathway I (homoacetogenic bacteria)